One subsystem of JB_bin_5_pep (JianfengLiu1/Biohydrogen_GEMs_iMeta), a genome-scale metabolic model of an organism or community that the file does not name: 4 reactions and 2 genes.
The model file names no subsystems; reactions are grouped by the subsystem or pathway that their identifiers have in BiGG, VMH, KEGG or MetaCyc, so a group may be only a fragment of its pathway.

1. Malic enzyme (NAD), EC 1.1.1.38, 1.1.1.39
   L-Malate + Nicotinamide adenine dinucleotide → CO2 + Nicotinamide adenine dinucleotide - reduced + Pyruvate  (cytosol)
   Genes: JB_bin_5_GM000686

2. Malic enzyme (NADP), EC 1.1.1.40
   L-Malate + Nicotinamide adenine dinucleotide phosphate → CO2 + Nicotinamide adenine dinucleotide phosphate - reduced + Pyruvate  (cytosol)
   Genes: JB_bin_5_GM000686

3. Inorganic diphosphatase, EC 3.6.1.1
   H2O + Diphosphate → H+ + 2 Phosphate  (cytosol)
   Genes: JB_bin_5_GM000682

4. Inorganic triphosphatase, EC 3.6.1.25
   H2O + Inorganic triphosphate → H+ + Phosphate + Diphosphate  (cytosol)
   Genes: JB_bin_5_GM000682

Subsystem: Anaplerotic Reactions